anteiso-branched-chain fatty acid biosynthesis in an organism or community that the file does not name
Subsystem of L_lactis_NZ9000 (DriesClose/Validation-PaRMMoSaHN), a genome-scale metabolic model of an organism or community that the file does not name. It holds 59 reactions and 11 genes.

1. L-Leucine:2-oxoglutarate aminotransferase (rxn00806_c0), EC 2.6.1.42
   2-Oxoglutarate + L-Leucine ⇌ L-Glutamate + 4MOP  (cytosol)
   Genes: KDHFCO_06155
   KEGG R01090; MetaNetX MNXR96229

2. L-Valine:2-oxoglutarate aminotransferase (rxn00903_c0), EC 2.6.1.42
   2-Oxoglutarate + L-Valine ⇌ L-Glutamate + 3-Methyl-2-oxobutanoate  (cytosol)
   Genes: KDHFCO_06155
   KEGG R01214; MetaNetX MNXR96230

3. L-Isoleucine:2-oxoglutarate aminotransferase (rxn01575_c0), EC 2.6.1.42
   2-Oxoglutarate + L-Isoleucine ⇌ L-Glutamate + 3MOP  (cytosol)
   Genes: KDHFCO_06155
   KEGG R02199; MetaNetX MNXR96228

4. (S)-3-methyl-2-oxopentanoate:NAD+ 2-oxidoreductase (CoA-methylbutanoylating) (rxn02269_c0), EC 1.2.1.25
   NAD + CoA + 3MOP → CO2 + NADH + 2-Methylbutyryl-CoA  (cytosol)
   Genes: KDHFCO_00395 and KDHFCO_00400
   MetaNetX MNXR102174

5. 3-methyl-2-oxobutanoate:NAD+ oxidoreductase (CoA-mehtylpropanoylating) (rxn00899_c0), EC 1.2.1.25
   NAD + CoA + 3-Methyl-2-oxobutanoate → CO2 + NADH + Isobutyryl-CoA  (cytosol)
   Genes: KDHFCO_00395 and KDHFCO_00400
   KEGG R01210; MetaNetX MNXR102173

6. 4-methyl-2-oxopentanoate:NAD+ oxidoreductase (CoA-mehtylpropanoylating) (rxn01207_c0), EC 1.2.1.25
   NAD + CoA + 4MOP → CO2 + NADH + Isovaleryl-CoA  (cytosol)
   Genes: KDHFCO_00395 and KDHFCO_00400
   KEGG R01651; MetaNetX MNXR102172

7. Dodecanoyl-[acyl-carrier protein]:malonyl-CoA C-acyltransferase(decarboxylating, oxoacyl- and enoyl-reducing) (rxn05324_c0), EC 1.3.1.9
   H+ + NADH + (2E)-Dodecenoyl-[acp] → NAD + Dodecanoyl-ACP  (cytosol)
   Genes: KDHFCO_02875 or KDHFCO_09475
   KEGG R04724; MetaNetX MNXR109080

8. dodecanoyl-[acyl-carrier-protein]:malonyl-[acyl-carrier-protein] C-acyltransferase (decarboxylating) (rxn05345_c0), EC 2.3.1.180
   H+ + Dodecanoyl-ACP + Malonyl-acyl-carrierprotein- → CO2 + 3-oxotetradecanoyl-acp + ACP  (cytosol)
   Genes: KDHFCO_09245 or KDHFCO_09265 or KDHFCO_09475
   KEGG R04726; MetaNetX MNXR109082

9. Dodecanoyl-[acyl-carrier-protein] hydrolase (rxn06556_c0), EC 3.1.2.21
   H2O + Dodecanoyl-ACP → H+ + ACP + ddca  (cytosol)
   Genes: KDHFCO_08800 or KDHFCO_08985
   KEGG R04014; MetaNetX MNXR108591

10. (3R)-3-Hydroxybutanoyl-[acyl-carrier-protein] hydro-lyase (rxn05329_c0), EC 4.2.1.59, 4.2.1.58, 4.2.1.60, 4.2.1.61
   (R)-3-Hydroxybutanoyl-[acyl-carrier protein] → H2O + But-2-enoyl-[acyl-carrier protein]  (cytosol)
   Genes: KDHFCO_02870 or KDHFCO_09235
   KEGG R04428; MetaNetX MNXR94886

11. Butyryl-[acyl-carrier protein]:malonyl-CoA C-acyltransferase(decarboxylating, oxoacyl- and enoyl-reducing) (rxn05322_c0), EC 1.3.1.9
   H+ + NADH + But-2-enoyl-[acyl-carrier protein] → NAD + Butyryl-ACP  (cytosol)
   Genes: KDHFCO_02875 or KDHFCO_09475
   KEGG R04429; MetaNetX MNXR108883

12. butyryl-[acyl-carrier protein]:malonyl-[acyl-carrier-protein] C-acyltransferase (decarboxylating) (rxn05346_c0), EC 2.3.1.180
   H+ + Butyryl-ACP + Malonyl-acyl-carrierprotein- → CO2 + 3-Oxohexanoyl-[acp] + ACP  (cytosol)
   Genes: KDHFCO_09245 or KDHFCO_09265 or KDHFCO_09475
   KEGG R04952; MetaNetX MNXR109245

13. Butyryl-[acyl-carrier protein]:malonyl-CoA C-acyltransferase(decarboxylating, oxoacyl- and enoyl-reducing and thioester-hydrolysing) (rxn05353_c0), EC 1.3.1.39, 1.3.1.10
   H+ + NADPH + But-2-enoyl-[acyl-carrier protein] → NADP + Butyryl-ACP  (cytosol)
   Genes: KDHFCO_02875
   KEGG R04430; MetaNetX MNXR108884

14. 3-hydroxyacyl-[acyl-carrier-protein] dehydratase (n-C4:0) (rxn07981_c0), EC 4.2.1.59, 4.2.1.58, 4.2.1.60, 4.2.1.61
   (R)-3-Hydroxyacyl-[acyl-carrier protein] ⇌ H2O + But-2-enoyl-[acyl-carrier protein]  (cytosol)
   Genes: KDHFCO_02870 or KDHFCO_09235

15. (3R)-3-Hydroxybutanoyl-[acyl-carrier-protein] hydro-lyase (rxn05330_c0), EC 4.2.1.59, 4.2.1.58, 4.2.1.60, 4.2.1.61
   D-3-Hydroxyhexanoyl-[acp] ⇌ H2O + (2E)-Hexenoyl-[acp]  (cytosol)
   Genes: KDHFCO_02870 or KDHFCO_09235 or KDHFCO_09475
   KEGG R04954; MetaNetX MNXR94887

16. Hexanoyl-[acyl-carrier protein]:malonyl-CoA C-acyltransferase(decarboxylating, oxoacyl- and enoyl-reducing) (rxn05326_c0), EC 1.3.1.9
   H+ + NADH + (2E)-Hexenoyl-[acp] → NAD + Hexanoyl-ACP  (cytosol)
   Genes: KDHFCO_02875 or KDHFCO_09475
   KEGG R04955; MetaNetX MNXR109246

17. hexanoyl-[acyl-carrier protein]:malonyl-[acyl-carrier-protein] C-acyltransferase (decarboxylating) (rxn05350_c0), EC 2.3.1.180
   H+ + Hexanoyl-ACP + Malonyl-acyl-carrierprotein- → CO2 + 3-oxooctanoyl-acp + ACP  (cytosol)
   Genes: KDHFCO_09245 or KDHFCO_09265 or KDHFCO_09475
   KEGG R04957; MetaNetX MNXR109248

18. Hexanoyl-[acyl-carrier protein]:oxoacyl- and enoyl-reducing and thioester-hydrolysing) (rxn05357_c0), EC 1.3.1.10, 1.3.1.104, 1.3.1.39
   H+ + NADPH + (2E)-Hexenoyl-[acp] → NADP + Hexanoyl-ACP  (cytosol)
   Genes: KDHFCO_02875 or KDHFCO_09475
   KEGG R04956; MetaNetX MNXR109247

19. (3R)-3-Hydroxypalmitoyl-[acyl-carrier-protein] hydro-lyase (rxn05332_c0), EC 4.2.1.59, 4.2.1.58, 4.2.1.60, 4.2.1.61
   R-3-hydroxypalmitoyl-acyl-carrierprotein- ⇌ H2O + (2E)-Hexadecenoyl-[acp]  (cytosol)
   Genes: KDHFCO_02870 or KDHFCO_09235 or KDHFCO_09475
   KEGG R04544; MetaNetX MNXR94881

20. Hexadecanoyl-[acyl-carrier protein]:malonyl-CoA C-acyltransferase(decarboxylating, oxoacyl- and enoyl-reducing) (rxn05328_c0), EC 1.3.1.9
   H+ + NADH + (2E)-Hexadecenoyl-[acp] → NAD + hexadecanoyl-acp  (cytosol)
   Genes: KDHFCO_02875 or KDHFCO_09475
   KEGG R04969; MetaNetX MNXR109258

21. Hexadecanoyl-[acyl-carrier protein:malonyl-CoA C-acyltransferase(decarboxylating, oxoacyl- and enoyl-reducing and thioester-hydrolysing) (rxn05354_c0), EC 1.3.1.39, 1.3.1.10
   H+ + NADPH + (2E)-Hexadecenoyl-[acp] → NADP + hexadecanoyl-acp  (cytosol)
   Genes: KDHFCO_02875 or KDHFCO_09475
   KEGG R04970; MetaNetX MNXR109259

22. trans hexadecenoyl-[acp] reductase (rxn08392_c0), EC 1.3.1.9
   H+ + NADH + (2E)-Hexadecenoyl-[acp] → NAD + Palmitoyl-ACP  (cytosol)
   Genes: KDHFCO_02875

23. trans hexadecenoyl-[acp] reductase (NADPH, B-specific) (rxn08393_c0), EC 1.3.1.10, 1.3.1.104, 1.3.1.39
   H+ + NADPH + (2E)-Hexadecenoyl-[acp] ⇌ NADP + Palmitoyl-ACP  (cytosol)
   Genes: KDHFCO_02875

24. (3R)-3-Hydroxybutanoyl-[acyl-carrier-protein] hydro-lyase (rxn05333_c0), EC 4.2.1.59, 4.2.1.58, 4.2.1.60, 4.2.1.61
   (R)-3-Hydroxydecanoyl-[acyl-carrier protein] ⇌ H2O + (2E)-Decenoyl-[acp]  (cytosol)
   Genes: KDHFCO_02870 or KDHFCO_09235 or KDHFCO_09475
   KEGG R04535; MetaNetX MNXR94876

25. Decanoyl-[acyl-carrier protein]:malonyl-CoA C-acyltransferase(decarboxylating, oxoacyl- and enoyl-reducing) (rxn05327_c0), EC 1.3.1.9
   H+ + NADH + (2E)-Decenoyl-[acp] → NAD + Decanoyl-ACP  (cytosol)
   Genes: KDHFCO_02875 or KDHFCO_09475
   KEGG R04961; MetaNetX MNXR109252

26. Decanoyl-[acyl-carrier protein]:malonyl-[acyl-carrier-protein] C-acyltransferase (decarboxylating) (rxn05348_c0), EC 2.3.1.180
   H+ + Decanoyl-ACP + Malonyl-acyl-carrierprotein- → CO2 + 3-oxododecanoyl-acp + ACP  (cytosol)
   Genes: KDHFCO_09245 or KDHFCO_09265 or KDHFCO_09475
   KEGG R04963; MetaNetX MNXR109254

27. fatty-acyl-ACP hydrolase (rxn08433_c0), EC 3.1.2.14
   H2O + Decanoyl-ACP → H+ + ACP + Decanoate  (cytosol)
   KEGG R08158; MetaNetX MNXR111735

28. Decanoyl-[acyl-carrier protein]:malonyl-CoA C-acyltransferase(decarboxylating, oxoacyl- and enoyl-reducing and thioester-hydrolysing) (rxn05356_c0), EC 1.3.1.39, 1.3.1.10
   H+ + NADPH + (2E)-Decenoyl-[acp] → NADP + Decanoyl-ACP  (cytosol)
   Genes: KDHFCO_02875 or KDHFCO_09475
   KEGG R04962; MetaNetX MNXR109253

29. (3R)-3-Hydroxybutanoyl-[acyl-carrier-protein] hydro-lyase (rxn05334_c0), EC 4.2.1.59, 4.2.1.58, 4.2.1.60, 4.2.1.61
   (R)-3-Hydroxyoctanoyl-[acyl-carrier protein] → H2O + (2E)-Octenoyl-[acp]  (cytosol)
   Genes: KDHFCO_02870 or KDHFCO_09235 or KDHFCO_09475
   KEGG R04537; MetaNetX MNXR94888

30. Octanoyl-[acyl-carrier protein]:malonyl-CoA C-acyltransferase(decarboxylating, oxoacyl- and enoyl-reducing) (rxn05325_c0), EC 1.3.1.9
   H+ + NADH + (2E)-Octenoyl-[acp] → NAD + Octanoyl-ACP  (cytosol)
   Genes: KDHFCO_02875 or KDHFCO_09475
   KEGG R04958; MetaNetX MNXR109249

31. Octanoyl-[acyl-carrier protein]:malonyl-[acyl-carrier-protein] C-acyltransferase (decarboxylating) (rxn05343_c0), EC 2.3.1.180
   H+ + Octanoyl-ACP + Malonyl-acyl-carrierprotein- → CO2 + 3-oxodecanoyl-acp + ACP  (cytosol)
   Genes: KDHFCO_09245 or KDHFCO_09265 or KDHFCO_09475
   KEGG R04960; MetaNetX MNXR109251

32. fatty-acyl-ACP hydrolase (rxn08438_c0), EC 3.1.2.14
   H2O + Octanoyl-ACP → H+ + ACP + octanoate  (cytosol)
   KEGG R08157; MetaNetX MNXR111734

33. Octanoyl-[acyl-carrier protein]:malonyl-CoA C-acyltransferase(decarboxylating, oxoacyl- and enoyl-reducing and thioester-hydrolysing) (rxn05352_c0), EC 1.3.1.10, 1.3.1.104, 1.3.1.39
   H+ + NADPH + (2E)-Octenoyl-[acp] → NADP + Octanoyl-ACP  (cytosol)
   Genes: KDHFCO_02875 or KDHFCO_09475
   KEGG R04959; MetaNetX MNXR109250

34. (3R)-3-Hydroxypalmitoyl-[acyl-carrier-protein] hydro-lyase (rxn05335_c0), EC 4.2.1.59, 4.2.1.58, 4.2.1.60, 4.2.1.61
   HMA ⇌ H2O + (2E)-Tetradecenoyl-[acp]  (cytosol)
   Genes: KDHFCO_02870 or KDHFCO_09235 or KDHFCO_09475
   KEGG R04568; MetaNetX MNXR94879

35. Tetradecanoyl-[acyl-carrier protein]:malonyl-CoA C-acyltransferase(decarboxylating, oxoacyl- and enoyl-reducing) (rxn05323_c0), EC 1.3.1.9
   H+ + NADH + (2E)-Tetradecenoyl-[acp] → NAD + Myristoyl-ACP  (cytosol)
   Genes: KDHFCO_02875 or KDHFCO_09475
   KEGG R04966; MetaNetX MNXR109255

36. Tetradecanoyl-[acyl-carrier protein]:malonyl-[acyl-carrier-protein] C-acyltransferase (decarboxylating) (rxn05344_c0), EC 2.3.1.180
   H+ + Myristoyl-ACP + Malonyl-acyl-carrierprotein- → CO2 + 3-oxohexadecanoyl-acp + ACP  (cytosol)
   Genes: KDHFCO_09245 or KDHFCO_09265 or KDHFCO_09475
   KEGG R04968; MetaNetX MNXR109257

37. fatty-acyl-ACP hydrolase (rxn08434_c0), EC 3.1.2.14
   H2O + Myristoyl-ACP → H+ + ACP + Myristic acid  (cytosol)
   KEGG R08159; MetaNetX MNXR111736

38. Tetradecanoyl-[acyl-carrier protein]:malonyl-CoA C-acyltransferase(decarboxylating, oxoacyl- and enoyl-reducing and thioester-hydrolysing) (rxn05351_c0), EC 1.3.1.39, 1.3.1.10
   H+ + NADPH + (2E)-Tetradecenoyl-[acp] → NADP + Myristoyl-ACP  (cytosol)
   Genes: KDHFCO_02875 or KDHFCO_09475
   KEGG R04967; MetaNetX MNXR109256

39. Acyl-[acyl-carrier-protein]:malonyl-[acyl-carrier-protein] C-acyltransferase (decarboxylating) (rxn05347_c0), EC 2.3.1.180
   H+ + Malonyl-acyl-carrierprotein- + Acetyl-ACP → CO2 + Acetoacetyl-ACP + ACP  (cytosol)
   Genes: KDHFCO_09245 or KDHFCO_09265 or KDHFCO_09475
   KEGG R04355; MetaNetX MNXR100912

40. Dodecanoyl-[acyl-carrier protein]: malonyl-CoA C-acyltransferase(decarboxylating, oxoacyl- and enoyl-reducing and thioester-hydrolysing) (rxn05355_c0), EC 1.3.1.10, 1.3.1.104, 1.3.1.39
   H+ + NADPH + (2E)-Dodecenoyl-[acp] → NADP + Dodecanoyl-ACP  (cytosol)
   Genes: KDHFCO_02875 or KDHFCO_09475
   KEGG R04725; MetaNetX MNXR109081

41. acyl-[acyl-carrier-protein]:NAD+ oxidoreductase (rxn05994_c0), EC 1.3.1.9
   H+ + NADH + trans-2,3-Dehydroacyl-[acyl-carrier protein] → NAD + Acyl-[acyl-carrier protein]  (cytosol)
   Genes: KDHFCO_02875
   KEGG R01403; MetaNetX MNXR106970

42. Acyl-[acyl-carrier protein]:NADP+ oxidoreductase (A-specific) (rxn05995_c0), EC 1.3.1.10, 1.3.1.104, 1.3.1.39
   H+ + NADPH + trans-2,3-Dehydroacyl-[acyl-carrier protein] → NADP + Acyl-[acyl-carrier protein]  (cytosol)
   Genes: KDHFCO_02875
   KEGG R01404; MetaNetX MNXR106971

43. (3R)-3-Hydroxypalmitoyl-[acyl-carrier protein] hydro-lyase (rxn06698_c0), EC 4.2.1.59, 4.2.1.58, 4.2.1.60, 4.2.1.61
   R-3-hydroxypalmitoyl-acyl-carrierprotein- ⇌ H2O + 2-Hexadecenoyl-[acyl-carrier protein]  (cytosol)
   Genes: KDHFCO_02870 or KDHFCO_09235

44. rxn07579 (rxn07579_c0), EC 1.3.1.9
   H+ + NADH + (2E)-Octadecenoyl-[acp] → NAD + Stearoyl-[acyl-carrier protein]  (cytosol)
   Genes: KDHFCO_02875
   KEGG R07765; MetaNetX MNXR111353

45. RXN-9548 (rxn34724_c0), EC 3.1.2.14
   H2O + Stearoyl-[acyl-carrier protein] → H+ + ACP + ocdca  (cytosol)

46. 3-hydroxyacyl-[acyl-carrier-protein] dehydratase (n-C12:1) (rxn07976_c0), EC 4.2.1.59, 4.2.1.58, 4.2.1.60, 4.2.1.61
   (R)-3-hydroxy-cis-dodec-5-enoyl-[acyl-carrier protein] → H2O + trans-3-cis-5-dodecenoyl-[acyl-carrier protein]  (cytosol)
   Genes: KDHFCO_02870 or KDHFCO_09235

47. enoyl-[acyl-carrier-protein] reductase (NADH) (n-C12:1) (rxn08386_c0), EC 1.3.1.9
   H+ + NADH + trans-3-cis-5-dodecenoyl-[acyl-carrier protein] ⇌ NAD + cis-dodec-5-enoyl-[acyl-carrier protein]  (cytosol)
   Genes: KDHFCO_02875

48. enoyl-[acyl-carrier-protein] reductase (NADPH) (n-C12:1) (rxn08387_c0), EC 1.3.1.39, 1.3.1.10
   H+ + NADPH + trans-3-cis-5-dodecenoyl-[acyl-carrier protein] ⇌ NADP + cis-dodec-5-enoyl-[acyl-carrier protein]  (cytosol)
   Genes: KDHFCO_02875

49. 3-hydroxyacyl-[acyl-carrier-protein] dehydratase (n-C14:1) (rxn07977_c0), EC 4.2.1.59, 4.2.1.58, 4.2.1.60, 4.2.1.61
   (R)-3-hydroxy-cis-myristol-7-eoyl-[acyl-carrier protein] → H2O + trans-3-cis-7-myristoleoyl-[acyl-carrier protein]  (cytosol)
   Genes: KDHFCO_02870 or KDHFCO_09235

50. enoyl-[acyl-carrier-protein] reductase (NADH) (n-C14:1) (rxn08390_c0), EC 1.3.1.9
   H+ + NADH + trans-3-cis-7-myristoleoyl-[acyl-carrier protein] ⇌ NAD + Tetradecenoyl-ACP  (cytosol)
   Genes: KDHFCO_02875

51. enoyl-[acyl-carrier-protein] reductase (NADPH) (n-C14:1) (rxn08391_c0), EC 1.3.1.39, 1.3.1.10
   H+ + NADPH + trans-3-cis-7-myristoleoyl-[acyl-carrier protein] ⇌ NADP + Tetradecenoyl-ACP  (cytosol)
   Genes: KDHFCO_02875

52. 3-hydroxyacyl-[acyl-carrier-protein] dehydratase (n-C16:1) (rxn07978_c0), EC 4.2.1.59, 4.2.1.58, 4.2.1.60, 4.2.1.61
   (R)-3-hydroxy-cis-palm-9-eoyl-[acyl-carrier protein] → H2O + trans-3-cis-9-palmitoleoyl-[acyl-carrier protein]  (cytosol)
   Genes: KDHFCO_02870 or KDHFCO_09235

53. enoyl-[acyl-carrier-protein] reductase (NADH) (n-C16:1) (rxn08394_c0), EC 1.3.1.9
   H+ + NADH + trans-3-cis-9-palmitoleoyl-[acyl-carrier protein] ⇌ NAD + Hexadecenoyl-ACP  (cytosol)
   Genes: KDHFCO_02875

54. enoyl-[acyl-carrier-protein] reductase (NADPH) (n-C16:1) (rxn08395_c0), EC 1.3.1.39, 1.3.1.10
   H+ + NADPH + trans-3-cis-9-palmitoleoyl-[acyl-carrier protein] ⇌ NADP + Hexadecenoyl-ACP  (cytosol)
   Genes: KDHFCO_02875

55. 3-hydroxyacyl-[acyl-carrier-protein] dehydratase (n-C18:0) (rxn07979_c0), EC 4.2.1.59, 4.2.1.58, 4.2.1.60, 4.2.1.61
   R-3-Hydroxyoctadecanoyl-acyl-carrierprotein- → H2O + trans-octadec-2-enoyl-[acyl-carrier protein]  (cytosol)
   Genes: KDHFCO_02870 or KDHFCO_09235
   KEGG R07764; MetaNetX MNXR94883

56. 3-hydroxyacyl-[acyl-carrier-protein] dehydratase (n-C18:1) (rxn07980_c0), EC 4.2.1.59, 4.2.1.58, 4.2.1.60, 4.2.1.61
   (R)-3-hydroxy-cis-vacc-11-enoyl-[acyl-carrier protein] → H2O + trans-3-cis-11-vacceoyl-[acyl-carrier protein]  (cytosol)
   Genes: KDHFCO_02870 or KDHFCO_09235

57. enoyl-[acyl-carrier-protein] reductase (NADH) (n-C18:1) (rxn08398_c0), EC 1.3.1.9
   H+ + NADH + trans-3-cis-11-vacceoyl-[acyl-carrier protein] ⇌ NAD + Octadecenoyl-ACP  (cytosol)
   Genes: KDHFCO_02875

58. enoyl-[acyl-carrier-protein] reductase (NADPH) (n-C18:1) (rxn08399_c0), EC 1.3.1.39, 1.3.1.10
   H+ + NADPH + trans-3-cis-11-vacceoyl-[acyl-carrier protein] ⇌ NADP + Octadecenoyl-ACP  (cytosol)
   Genes: KDHFCO_02875

59. fatty-acyl-ACP hydrolase (rxn09456_c0), EC 3.1.2.14
   H2O + Octadecanoyl-ACP → H+ + ACP + ocdca  (cytosol)

Genes: KDHFCO_06155, KDHFCO_00395, KDHFCO_00400, KDHFCO_02875, KDHFCO_09475, KDHFCO_02870, KDHFCO_09235, KDHFCO_09245, KDHFCO_09265, KDHFCO_08800, KDHFCO_08985